A KEGG organism pathway
Organism: Microbulbifer sp. CNSA002 (Prokaryotes > Bacteria > other Gammaproteobacteria > Microbulbifer)
Derived from the reference map by orthology, which does not show that the pathway is active here.
Only part of this genome's gene assignments is listed here.

[Reaction sequence 1]
(1) L-Glutamate => N-Acetyl-L-glutamate. Acetyl-CoA + L-Glutamate <=> CoA + N-Acetyl-L-glutamate (R00259, EC 2.3.1.1). Catalysed by glutamate N-acetyltransferase / amino-acid N-acetyltransferase: argJ (ACG1BZ_17915); amino-acid N-acetyltransferase: argA (ACG1BZ_21220).
(2) N-Acetyl-L-glutamate => N-Acetyl-L-glutamate 5-phosphate. ATP + N-Acetyl-L-glutamate <=> ADP + N-Acetyl-L-glutamate 5-phosphate (R02649, EC 2.7.2.8). Catalysed by acetylglutamate kinase: argB (ACG1BZ_22885).
(3) N-Acetyl-L-glutamate 5-phosphate => N-Acetyl-L-glutamate 5-semialdehyde. N-Acetyl-L-glutamate 5-semialdehyde + Orthophosphate + NADP+ <=> N-Acetyl-L-glutamate 5-phosphate + NADPH + H+ (R03443, EC 1.2.1.38). Catalysed by N-acetyl-gamma-glutamyl-phosphate reductase: argC (ACG1BZ_02445).
(4) N-Acetyl-L-glutamate 5-semialdehyde => N-Acetylornithine. N-Acetylornithine + 2-Oxoglutarate <=> N-Acetyl-L-glutamate 5-semialdehyde + L-Glutamate (R02283, EC 2.6.1.11). Catalysed by acetylornithine/N-succinyldiaminopimelate aminotransferase: ACG1BZ_17595.
(5) N-Acetylornithine => L-Ornithine. N-Acetylornithine + H2O <=> Acetate + L-Ornithine (R00669, EC 3.5.1.16). Catalysed by acetylornithine deacetylase: argE (ACG1BZ_21215). Alternatively: N-Acetylornithine + L-Glutamate <=> L-Ornithine + N-Acetyl-L-glutamate (R02282, EC 2.3.1.35). Catalysed by glutamate N-acetyltransferase / amino-acid N-acetyltransferase: argJ.

[Reaction sequence 2]
(1) Carbamoyl phosphate + L-Ornithine => L-Citrulline. Carbamoyl phosphate + L-Ornithine <=> Orthophosphate + L-Citrulline (R01398, EC 2.1.3.3). Catalysed by ornithine carbamoyltransferase: argF (ACG1BZ_17600).
(2) L-Citrulline + L-Aspartate => N-(L-Arginino)succinate. ATP + L-Citrulline + L-Aspartate <=> AMP + Diphosphate + N-(L-Arginino)succinate (R01954, EC 6.3.4.5). Catalysed by argininosuccinate synthase: ACG1BZ_05310.
(3) N-(L-Arginino)succinate => L-Arginine + Fumarate. N-(L-Arginino)succinate <=> Fumarate + L-Arginine (R01086, EC 4.3.2.1). Catalysed by argininosuccinate lyase: argH (ACG1BZ_01075).

[Reaction sequence 3 (genes listed for only part of it)]
(1) Ammonia => L-Glutamine. ATP + L-Glutamate + Ammonia <=> ADP + Orthophosphate + L-Glutamine (R00253, EC 6.3.1.2). Catalysed by glutamine synthetase: ACG1BZ_13505, ACG1BZ_16015, ACG1BZ_18880, glnA (ACG1BZ_22110).
(2) L-Glutamine => Carbamoyl phosphate. 2 ATP + L-Glutamine + HCO3- + H2O <=> 2 ADP + Orthophosphate + L-Glutamate + Carbamoyl phosphate (R00575, EC 6.3.5.5). Catalysed by carbamoyl-phosphate synthase large subunit: carB (ACG1BZ_19535); carbamoyl-phosphate synthase small subunit: carA (ACG1BZ_19540).
(3) Carbamoyl phosphate => L-Citrulline. Reaction R01398 (argF), as in step 1 of reaction sequence 2.
(4) L-Citrulline => N-(L-Arginino)succinate. Reaction R01954 (ACG1BZ_05310), as in step 2 of reaction sequence 2.
(5) N-(L-Arginino)succinate => L-Arginine. Reaction R01086 (argH), as in step 3 of reaction sequence 2.
(6) L-Arginine => CO2 + Ammonia. Reaction R13308.

[Further reactions]
- N-Acetyl-L-citrulline => L-Citrulline. N-Acetyl-L-citrulline + H2O <=> Acetate + L-Citrulline (R09107, EC 3.5.1.16). Catalysed by acetylornithine deacetylase: argE.
- L-Glutamate <=> Ammonia. L-Glutamate + NAD+ + H2O <=> 2-Oxoglutarate + Ammonia + NADH + H+ (R00243, EC 1.4.1.2). Catalysed by glutamate dehydrogenase: ACG1BZ_14560.
- L-Glutamine => Ammonia. L-Glutamine + H2O <=> L-Glutamate + Ammonia (R00256, EC 6.3.5.5). Catalysed by carbamoyl-phosphate synthase large subunit: carB; carbamoyl-phosphate synthase small subunit: carA.
- Urea-1-carboxylate => CO2. Urea-1-carboxylate + H2O <=> 2 CO2 + 2 Ammonia (R00005, EC 3.5.1.54). Catalysed by allophanate hydrolase: atzF (ACG1BZ_07355).
- 2-Oxoglutarate => L-Glutamate. L-Alanine + 2-Oxoglutarate <=> Pyruvate + L-Glutamate (R00258, EC 2.6.1.2). Catalysed by alanine-synthesizing transaminase: ACG1BZ_07500.
- 2-Oxoglutarate => L-Glutamate. L-Aspartate + 2-Oxoglutarate <=> Oxaloacetate + L-Glutamate (R00355, EC 2.6.1.1). Catalysed by aspartate aminotransferase: ACG1BZ_08625.

The pathway described above: Arginine biosynthesis - Microbulbifer sp. CNSA002
KEGG pathway mcns00220
Class: Metabolism > Amino acid metabolism

[Modules complete in this genome]
- Ornithine biosynthesis, glutamate => ornithine (M00028)
- Arginine biosynthesis, ornithine => arginine (M00844)
